Butanoate metabolism in Sphaerochaeta pleomorpha str. Grapes
Subsystem of KBase model GCF_000236685.1, a genome-scale metabolic model of Sphaerochaeta pleomorpha str. Grapes. It holds 3 reactions and 7 genes.
The model file names no subsystems; reactions are grouped by the subsystem or pathway that their identifiers have in BiGG, VMH, KEGG or MetaCyc, so a group may be only a fragment of its pathway.

1. (R,R)-Butane-2,3-diol:NAD+ oxidoreductase (rxn02112_c0), EC 1.1.1.4
   NAD + BDOH <=> NADH + H+ + ACTN  (cytosol)
   Genes: SPIGRAPES_RS07260

2. rxn02527 (rxn02527_c0), EC 1.1.1.-
   NADH + H+ + Butanal <=> NAD + n-Butanol  (cytosol)
   Genes: SPIGRAPES_RS03615

3. Acetoacetate:CoA ligase (AMP-forming) (rxn00988_c0), EC 6.2.1.16
   ATP + CoA + Acetoacetate => PPi + AMP + H+ + Acetoacetyl-CoA  (cytosol)
   Genes: SPIGRAPES_RS14985 and SPIGRAPES_RS05760 and SPIGRAPES_RS16130 and SPIGRAPES_RS16205 and SPIGRAPES_RS16220

Genes: SPIGRAPES_RS07260, SPIGRAPES_RS03615, SPIGRAPES_RS14985, SPIGRAPES_RS05760, SPIGRAPES_RS16130, SPIGRAPES_RS16205, SPIGRAPES_RS16220